Halo_GEM_v1.2 (Halo-GEM): Exchange and demand reactions
Organism: an organism that the file does not name
57 reactions.

Boundary reactions, extracellular space, both ways: Sodium; Chloride; Urea CH4N2O; Magnesium; Sulfate; Phosphate; Iron (Fe3+); Ammonium; Citrate; Fe2+; Calcium; Zinc; Manganese; Co2+; Potassium; Copper; Nickel; Molybdate; O2.

Boundary reactions, extracellular space, enters the system: D-Glucose.

Boundary reactions, extracellular space, closed by default: L-Alanine; L-Cysteine; L-Aspartate; L-Glutamate; L-Phenylalanine; Glycine; L-Histidine; L-Isoleucine; L-Lysine; L-Leucine; L-Methionine; L-Asparagine; L-Proline; L-Glutamine; L-Arginine; L-Serine; L-Threonine; L-Valine; L-Tryptophan; L-Tyrosine; Adenine; Trehalose; L-Lactate.

Boundary reactions, extracellular space, leaves the system: Acetate; Pyruvate; CO2; H2O; H2O.

Boundary reactions, cytosol, leaves the system: Bicarbonate; Glycolaldehyde; S-Adenosyl-L-homocysteine; 5'-Deoxyadenosine; Methanol; H2O; PHA.

Boundary reactions, periplasm, leaves the system: D-Alanine; H2O.